Selenocompound metabolism in [Roseburia] sp. CAG:380 (metagenomic species pangenome msp_0207)
Subsystem of Gut microbiome atlas model msp_0207, a genome-scale metabolic model of [Roseburia] sp. CAG:380 (metagenomic species pangenome msp_0207). It holds 6 reactions.
The model file names no subsystems; reactions are grouped by the subsystem or pathway that their identifiers have in BiGG, VMH, KEGG or MetaCyc, so a group may be only a fragment of its pathway.

1. Selenomethionine methanethiol-lyase (deaminating), EC 4.4.1.11
   H2O + Selenomethionine <-> NH3 + 2-Oxobutyrate + Methaneselenol  (cytosol)

2. ATP:sulfate adenylyltransferase, EC 2.7.7.4
   ATP + Selenate <-> PPi + Adenylylselenate  (cytosol)

3. O-Succinyl-L-homoserine succinate-lyase (adding cysteine), EC 2.5.1.48
   Selenocysteine + O-Succinylhomoserine <-> Succinate + H+ + Selenocystathionine  (cytosol)

4. Selenocystathionine L-homocysteine-lyase (deaminating), EC 4.4.1.8
   H2O + Selenocystathionine -> NH3 + Pyruvate + Selenohomocysteine  (cytosol)

5. O-Phosphorylhomoserine succinate-lyase (adding cysteine), EC 2.5.1.48
   Selenocysteine + O-Phosphorylhomoserine <-> Phosphate + H+ + Selenocystathionine  (cytosol)

6. Hydrogen selenide:NADP+ oxidoreductase, EC 1.8.1.-
   3 NADPH + 3 H+ + Selenite -> 3 H2O + 3 NADP + Selenide  (cytosol)